iCN718 strain model 470.2931: Reactions with no subsystem
Organism: Acinetobacter baumannii strain 470.2931
67 reactions and 28 genes.

- GTP C10H12N5O14P3 + H+ + D-Mannose 1-phosphate <=> GDP-D-mannose + Diphosphate in the cytosol. Mannose 1 phosphate guanylyltransferase (EC 2.7.7.13), no gene assigned.
- 2.794 DTDP-L-rhamnose + 0.265 GDP-D-mannose + 2.117 D-Glucose => 2.794 DTDP C10H13N2O11P2 + 0.265 UDP C9H11N2O12P2 in the cytosol. EXOPOLYS, no gene assigned.
- ATP C10H12N5O13P3 + UMP C9H11N2O9P <=> ADP C10H12N5O10P2 + UDP C9H11N2O12P2 in the cytosol. UMP kinase (EC 2.7.4.14, 2.7.4.22, 2.7.4.4), encoded by ABAYE2062 or ABAYE1577.
- Hydroxypyruvate <=> 2-Hydroxy-3-oxopropanoate in the cytosol. Hydroxypyruvate isomerase (EC 5.3.1.22), encoded by ABAYE3188.
- L-Aspartate + H2O + O2 => Hydrogen peroxide + Ammonium + Oxaloacetate in the cytosol. L-aspartate oxidase (EC 1.4.3.16, 1.4.3.2), encoded by ABAYE0935.
- Coproporphyrinogen III + 2 H+ + O2 => 2 CO2 + 2 H2O + Protoporphyrinogen IX in the cytosol. Coproporphyrinogen oxidase (O2 required) (EC 1.3.3.3), encoded by ABAYE0378.
- Acetate [extracellular space] => Acetate [cytosol]. Acetate transporter, no gene assigned.
- Phosphate [cytosol] => Phosphate [extracellular space]. Inorganic phosphate exchange, diffusion, encoded by ABAYE2820.
- 4 Hydroxy 2 oxoglutarate C5H4O6 <=> Glyoxylate + Pyruvate in the cytosol. 2-dehydro-3-deoxy-phosphogluconate aldolase (EC 4.1.3.16, 4.1.3.42), encoded by ABAYE3280.
- Glyoxylate + H+ + NADH <=> Glycolate C2H3O3 + NAD+ in the cytosol. Glycolate dehydrogenase (NAD) (EC 1.1.1.26, 1.1.1.29, 1.1.1.79), no gene assigned.
- Glyoxylate + H+ + NADPH <=> Glycolate C2H3O3 + NADP+ in the cytosol. Glycolate dehydrogenase (NADP) (EC 1.1.1.79), no gene assigned.
- Methylisocitrate <=> Pyruvate + Succinate in the cytosol. Methylisocitrate lyase (EC 4.1.3.30), encoded by ABAYE3793.
- 2-(alpha-Hydroxyethyl)thiamine diphosphate + Pyruvate => (S)-2-Acetolactate + Thiamine diphosphate in the cytosol. Acetolactate synthase (step 2), encoded by (ABAYE2836 or ABAYE3239 or ABAYE3240) or ABAYE1030 or ABAYE0157 or (ABAYE1947 and ABAYE1948).
- 2-(alpha-Hydroxyethyl)thiamine diphosphate <=> Acetaldehyde + Thiamine diphosphate in the cytosol. PDC, encoded by ABAYE1030.
- 5-l-glutamyl-peptide + Taurine C2H7NO3S => 5-l-glutamyl-taurine + Peptide in the cytosol. GGTP1, encoded by ABAYE2905.
- 5-l-glutamyl-peptide + Se-methylselenocysteine => Gamma-gamma-se-methylselenocysteine + Peptide in the cytosol. GGTP2, encoded by ABAYE2905.
- (R)-3-Hydroxybutyryl-CoA <=> Crotonoyl-CoA + H2O in the cytosol. (3R)-3-Hydroxybutanoyl-CoA hydro-lyase (EC 4.2.1.55), encoded by ABAYE2836 or ABAYE3239 or ABAYE3240.
- 2-Oxoglutarate + L-Valine <=> 3-Methyl-2-oxobutanoate + L-Glutamate in the cytosol. Valine transaminase (EC 2.6.1.42, 2.6.1.6), encoded by ABAYE0483.
- 0.488 L-Alanine + 0.281 L-Arginine + 0.229 L-Asparagine + 0.229 L-Aspartate + 40 ATP C10H12N5O13P3 + 0.087 L-Cysteine + 0.25 L-Glutamine + 0.25 L-Glutamate + 0.582 Glycine + 0.09 L-Histidine + 0.276 L-Isoleucine + 0.428 L-Leucine + 0.326 L-Lysine + 0.146 L-Methionine + 0.176 L-Phenylalanine + 0.21 L-Proline + 0.205 L-Serine + 0.241 L-Threonine + 0.054 L-Tryptophan + 0.131 L-Tyrosine + 0.402 L-Valine => 40 ADP C10H12N5O10P2 + 40 Phosphate + protein in the cytosol. PROTEIN, no gene assigned.
- 5-Formyltetrahydrofolate + 2 H+ <=> H2O + 5,10-Methenyltetrahydrofolate in the cytosol. MTAM_1, no gene assigned.
- Sodium [extracellular space] <=> Sodium [cytosol]. Sodium transport (uniport), no gene assigned.
- O2 [extracellular space] <=> O2 [cytosol]. O2 transport  diffusion, no gene assigned.
- Farnesyl diphosphate + 8 Isopentenyl diphosphate => 8 Diphosphate + Undecaprenyl diphosphate in the cytosol. Undecaprenyl diphosphate synthase (EC 2.5.1, 2.5.1.31, 2.5.1.), no gene assigned.
- 4-(cytidine 5'-diphospho)-2-C-methyl-D-erythritol + ATP C10H12N5O13P3 => 2-phospho-4-(cytidine 5'-diphospho)-2-C-methyl-D-erythritol + ADP C10H12N5O10P2 + H+ in the cytosol. 4-(cytidine 5'-diphospho)-2-C-methyl-D-erythritol kinase (EC 2.7.1.148), no gene assigned.
- Isopentenyl diphosphate => Dimethylallyl diphosphate in the cytosol. Isopentenyl-diphosphate D-isomerase (EC 5.3.3.2), no gene assigned.
- 1-hydroxy-2-methyl-2-(E)-butenyl 4-diphosphate + H+ + NADH => Dimethylallyl diphosphate + H2O + NAD+ in the cytosol. 1-hydroxy-2-methyl-2-(E)-butenyl 4-diphosphate reductase (dmpp) (EC 1.17.1.2), no gene assigned.
- ADP C10H12N5O10P2 [cytosol] + 4 H+ [extracellular space] + Phosphate [cytosol] <=> ATP C10H12N5O13P3 [cytosol] + H2O [cytosol] + 3 H+ [cytosol]. ATP synthase (four protons for one ATP) (EC 3.6.3.14), no gene assigned.
- 1-Pyrroline-5-carboxylate + 2 H2O + NADP+ => L-Glutamate + H+ + NADH in the cytosol. PYR5CD2, no gene assigned.
- L-Arabinose [extracellular space] => L-Arabinose [cytosol]. L arabinoase extracellular transport, no gene assigned.
- ATP C10H12N5O13P3 [cytosol] + D-Galactose [extracellular space] + H2O [cytosol] => ADP C10H12N5O10P2 [cytosol] + D-Galactose [cytosol] + H+ [cytosol] + Phosphate [cytosol]. D-galactose transport via ABC system (EC 3.6.3.17), no gene assigned.
- ATP C10H12N5O13P3 [cytosol] + H2O [cytosol] + D-Mannose [extracellular space] => ADP C10H12N5O10P2 [cytosol] + H+ [cytosol] + D-Mannose [cytosol] + Phosphate [cytosol]. Mannose transport via ABC transporter, no gene assigned.
- Glycerol [cytosol] => Glycerol [extracellular space]. Glycerol transport via channel, no gene assigned.
- D-Xylose [extracellular space] => D-Xylose [cytosol]. D xylose reversible transport, no gene assigned.
- ATP C10H12N5O13P3 [cytosol] + H2O [cytosol] + D-Ribose [extracellular space] => ADP C10H12N5O10P2 [cytosol] + H+ [cytosol] + Phosphate [cytosol] + D-Ribose [cytosol]. D-ribose transport via ABC system (EC 3.6.3.17), no gene assigned.
- ATP C10H12N5O13P3 [cytosol] + H2O [cytosol] + L-Rhamnose [extracellular space] => ADP C10H12N5O10P2 [cytosol] + H+ [cytosol] + Phosphate [cytosol] + L-Rhamnose [cytosol]. L-rhamnose transport (ATP-dependent), no gene assigned.
- D-Aspartate [cytosol] => D-Aspartate [extracellular space]. D-aspartate transport, extracellular, no gene assigned.
- ATP C10H12N5O13P3 [cytosol] + H2O [cytosol] + Maltotriose C18H32O16 [extracellular space] => ADP C10H12N5O10P2 [cytosol] + H+ [cytosol] + Maltotriose C18H32O16 [cytosol] + Phosphate [cytosol]. Maltotriose transport via ABC system (EC 3.6.3), no gene assigned.
- ATP C10H12N5O13P3 [cytosol] + H2O [cytosol] + Myo-Inositol [extracellular space] => ADP C10H12N5O10P2 [cytosol] + H+ [cytosol] + Myo-Inositol [cytosol] + Phosphate [cytosol]. Inositol transport in via ABC transport, no gene assigned.
- H+ [extracellular space] + Propionate (n-C3:0) [extracellular space] => H+ [cytosol] + Propionate (n-C3:0) [cytosol]. Propionate transport inout via proton symport, no gene assigned.
- H+ [extracellular space] + D-Malate [extracellular space] => H+ [cytosol] + D-Malate [cytosol]. D malate transport in via proton symport, no gene assigned.
- H+ [extracellular space] + Pyruvate [extracellular space] => H+ [cytosol] + Pyruvate [cytosol]. Pyruvate transport in via proton symport, no gene assigned.
- L-Lactate [extracellular space] <=> L-Lactate [cytosol]. LACLt2, encoded by ABAYE3799.
- 2-Oxobutanoate [extracellular space] <=> 2-Oxobutanoate [cytosol]. 2-Oxobutanoate transport (transport mechanism unknown - evidence from biolog data), no gene assigned.
- 2-Oxobutanoate + CoA => Formate + Propanoyl-CoA in the cytosol. 2-Oxobutanoate formate lyase (EC 2.3.1, 2.3.1.54), no gene assigned.
- ATP C10H12N5O13P3 + Formate + N1-(5-Phospho-D-ribosyl)glycinamide => ADP C10H12N5O10P2 + N2-Formyl-N1-(5-phospho-D-ribosyl)glycinamide + H+ + Phosphate in the cytosol. GAR transformylase-T (EC 2.1.2, 2.1.2.-), encoded by ABAYE2179.
- N2-Formyl-N1-(5-phospho-D-ribosyl)glycinamide + 3 H+ + 5,6,7,8-Tetrahydrofolate => N1-(5-Phospho-D-ribosyl)glycinamide + H2O + 5,10-Methenyltetrahydrofolate in the cytosol. FGFT, encoded by ABAYE0888 or ABAYE2179.
- Adenosine + Phosphate <=> Adenine + Alpha-D-Ribose 1-phosphate in the cytosol. Purine-nucleoside phosphorylase (Adenosine) (EC 2.4.2.1), encoded by ABAYE0062.
- Glycine + H2O + O2 => Glyoxylate + Hydrogen peroxide + Ammonium in the cytosol. Glycine oxidase (EC 1.4.3.19, 1.4.3.3), encoded by ABAYE2910.
- 2 Hydrogen peroxide => 2 H2O + 2 O2 in the cytosol. HPOXR, no gene assigned.
- 2-Methylcitrate => Methylisocitrate in the cytosol. Methyl cis aconitase, no gene assigned.
- H+ + Malonyl CoA C24H33N7O19P3S + NADPH => 3-oxopropionyl-CoA + H2O + NADP+ in the cytosol. 3-oxopropionyl-CoA:NAD+ oxidoreductase, no gene assigned.
- 3-oxopropionyl-CoA + H+ + NADPH => 3-Hydroxypropionyl-CoA + NADP+ in the cytosol. 3-hydroxypropionyl-CoA:NADP+ oxidoreductase (EC 1.1.1.-), no gene assigned.
- Citrate => Acetate + Oxaloacetate in the cytosol. Citrate lyase (EC 4.1.3.6), no gene assigned.
- D-Glucose + NADP+ => D-Gluconate + NADPH in the cytosol. GLCD, encoded by ABAYE0351.
- Phosphoenolpyruvate [cytosol] + D-Xylose [extracellular space] => Pyruvate [cytosol] + D-Xylulose 5-phosphate [cytosol]. ARApts, no gene assigned.
- D-Xylose [extracellular space] => D-Xylulose 5-phosphate [cytosol]. XYLpts, no gene assigned.
- Nitrite [extracellular space] => Nitrite [cytosol]. Nitrite transport, extracellular, encoded by ABAYE1150 or ABAYE1725 or ABAYE1785.
- 4.4 ATP C10H12N5O13P3 + 0.987 DATP C10H12N5O12P3 + 0.631 DCTP C9H12N3O13P3 + 0.631 DGTP C10H12N5O13P3 + 0.987 DTTP C10H13N2O14P3 => 4.4 ADP C10H12N5O10P2 + 4.4 Phosphate + 3.237 Diphosphate in the cytosol. DNA, no gene assigned.
- =>. Dna sink transport reaction, no gene assigned.
- 2.045 ATP C10H12N5O13P3 + 0.686 CTP C9H12N3O14P3 + 0.92 GTP C10H12N5O14P3 + 0.689 UTP C9H11N2O15P3 => 1.25 ADP C10H12N5O10P2 + 1.25 Phosphate + 3.091 Diphosphate + RNA c in the cytosol. RNA, no gene assigned.
- 0.163 CoA + 0.159 FAD + 0.274 FMN C17H19N4O9P + 0.405 Menaquinone 8 + 0.188 NAD+ + 0.168 NADP+ + 0.739 Pyridoxine + 0.281 5,6,7,8-Tetrahydrofolate => Cav c in the cytosol. CAV, no gene assigned.
- 0.12 2-Acyl-sn-glycero-3-phosphoethanolamine (n-C16:0) + 0.168 Cardiolipin (tetrahexadecanoyl, n-C16:0) + 0.548 Phosphatidylethanolamine (dihexadecanoyl, n-C16:0) + 0.302 Phosphatidylglycerol (dihexadecanoyl, n-C16:0) => Phospholipid c in the cytosol. PHOSPHOLIPID, no gene assigned.
- 0.157 Beta hydroxy dodecanoic acid + 0.058 Decanoyl acyl carrier protein + 0.185 Dodecanoyl-ACP + 0.067 Heptadecanoyl-ACP + 0.06 Heptadecenoyl-ACP + 1.082 Hexanoyl acyl carrier protein + 0.74 Hexadecenoyl-ACP + 0.032 Octanoyl acyl carrier protein + 1.443 Octadecenoyl-ACP + 0.012 Pentadecanoyl-ACP + 0.013 Tetradecanoyl-ACP => 3.692 Acyl carrier protein + Lipids c in the cytosol. LIPIDS, no gene assigned.
- 0.079 Beta hydroxy dodecanoic acid + 0.071 Beta hydroxy tetradecanoic acid + 0.037 Dodecanoyl-ACP + 0.018 DTDP-L-rhamnose + 0.821 D-Glucose + 0.014 Hexanoyl acyl carrier protein + 0.182 3-Deoxy-D-manno-2-octulosonate + 0.009 Octanoyl acyl carrier protein + 0.008 Octadecenoyl-ACP + 0.255 UDP N acetyl D galactosamine C17H25N3O17P2 + 0.365 UDP-N-acetyl-D-glucosamine + 0.656 UDPgalactose => 0.068 Acyl carrier protein + 0.068 DTDP C10H13N2O11P2 + Lps c + 1.276 UDP C9H11N2O12P2 in the cytosol. LPS_1, no gene assigned.
- S-Adenosyl-L-homocysteine + H+ + 5 Methyltetrahydropteroyltri L glutamate C25H36N8O12 => S-Adenosyl-L-methionine + Tetrahydropteroyltri L glutamate C24H34N8O12 in the cytosol. 5-methyltetrahydropteroyltriglutamate methyltransferase, no gene assigned.
- 2-Octaprenyl-3-methyl-6-methoxy- 1,4-benzoquinol + S-Adenosyl-L-methionine <=> S-Adenosyl-L-homocysteine + H+ + Ubiquinone-8 in the cytosol. ABAH, encoded by ABAYE3834.
- S-Adenosyl-L-methionine + L-Homocysteine => S-Adenosyl-L-homocysteine + H+ + L-Methionine in the cytosol. Homocysteine S-methyltransferase (EC 2.1.1, 2.1.1.10), encoded by ABAYE2871.